Pathway: Degradation of flavonoids - Burkholderia humptydooensis MSMB43
KEGG pathway bud00946
Organism: Burkholderia humptydooensis MSMB43 (Prokaryotes > Bacteria > Betaproteobacteria > Burkholderia)
Derived from the reference map by orthology, which does not show that the pathway is active here.
Class: Metabolism > Biosynthesis of other secondary metabolites

Flavonoids are polyphenolic compounds with the C6-C3-C6 skeleton structure. Natural flavonoids, including their O-glycoside and C-glycoside forms, are synthesized as plant secondary metabolites and thus ubiquitously found in foods of plant origin. Because of the potential health benefits of dietary flavonoids, there has been much interest in characterizing the involvement of gut microbiome and identifying key metabolites and their interactions. For example, equol metabolized from soy products is known to have estrogenic activity.

Reactions:
* Daidzin => Daidzein. Daidzin + H2O <=> Daidzein + beta-D-Glucose (R13051, EC 3.2.1.21). Catalysed by beta-glucosidase: AQ610_14040, AQ610_22535.
* Genistin => Genistein. Genistin + H2O <=> Genistein + beta-D-Glucose (R13052, EC 3.2.1.21). Catalysed by beta-glucosidase: AQ610_14040, AQ610_22535.
* Isoquercitrin => Quercetin. Isoquercitrin + H2O <=> Quercetin + beta-D-Glucose (R13065, EC 3.2.1.21). Catalysed by beta-glucosidase: AQ610_14040, AQ610_22535.
* Naringenin 7-O-beta-D-glucoside => Naringenin. Naringenin 7-O-beta-D-glucoside + H2O <=> Naringenin + beta-D-Glucose (R13081, EC 3.2.1.21). Catalysed by beta-glucosidase: AQ610_14040, AQ610_22535.
